One subsystem of Path2Models BMID000000141077, a genome-scale metabolic model of Helicobacter bizzozeronii (strain CIII-1): 10 reactions and 6 genes.
The model assigns no subsystems; reactions are grouped by the KEGG pathway of their KEGG reaction, so a group may be only a fragment of its pathway. Arrows are two-way because the pipeline did not curate directions.

- Iminoaspartate + glycerone phosphate <=> 2 H2O + quinolinate(2-) + phosphate in the intracellular. glycerone phosphate:iminosuccinate alkyltransferase (cyclizing) (EC 2.5.1.72), encoded by HBZC1_11650.
- 2 H(+) + 5-phosphoribosyl diphosphate + quinolinate(2-) <=> diphosphate(3-) + CO(2) + nicotinate beta-D-ribonucleotide in the intracellular. Nicotinate-nucleotide:pyrophosphate phosphoribosyltransferase (carboxylating) (EC 2.4.2.19), encoded by HBZC1_11640.
- nicotinate beta-D-ribonucleotide + H2O <=> beta-D-ribosylnicotinate + phosphate in the intracellular. Nicotinate D-ribonucleotide phosphohydrolase (EC 3.1.3.5), encoded by HBZC1_05320.
- H(+) + nicotinate beta-D-ribonucleotide + ATP <=> diphosphate(3-) + deamido-NAD(2-) in the intracellular. ATP:nicotinamide-nucleotide adenylyltransferase (EC 2.7.7.1, 2.7.7.18), encoded by HBZC1_14700.
- H(+) + diphosphate(3-) + AMP + NAD(+) <=> NH4(+) + ATP + deamido-NAD(2-) in the intracellular. deamido-NAD+:ammonia ligase (AMP-forming) (EC 6.3.1.5, 6.3.5.1), encoded by HBZC1_05390.
- H2O + ATP + deamido-NAD(2-) + L-glutamine zwitterion <=> H(+) + diphosphate(3-) + AMP + NAD(+) + L-glutamate in the intracellular. Deamido-NAD+:L-glutamine amido-ligase (AMP-forming) (EC 6.3.1.5, 6.3.5.1), encoded by HBZC1_05390.
- H(+) + ATP + beta-nicotinamide D-ribonucleotide <=> diphosphate(3-) + NAD(+) in the intracellular. ATP:nicotinamide-nucleotide adenylyltransferase (EC 2.7.7.1, 2.7.7.18), encoded by HBZC1_14700.
- H(+) + NADP(+) + ADP <=> ATP + NAD(+) in the intracellular. ATP:NAD+ 2'-phosphotransferase (EC 2.7.1.23), encoded by HBZC1_11840.
- NADPH + NAD(+) <=> NADH(2-) + NADP(+) in the intracellular. NADPH:NAD+ oxidoreductase (EC 1.6.1.1, 1.6.1.2), encoded by HBZC1_11840.
- H2O + beta-nicotinamide D-ribonucleotide <=> beta-nicotinamide D-riboside + phosphate in the intracellular. Nicotinamide ribonucleotide phosphohydrolase (EC 3.1.3.5), encoded by HBZC1_05320.

Genes: HBZC1_11650, HBZC1_11640, HBZC1_05320, HBZC1_14700, HBZC1_05390, HBZC1_11840

Subsystem: Nicotinate and nicotinamide metabolism